AGORA2 Helicobacter pylori Hp H 30: CoA synthesis
Organism: Helicobacter pylori Hp H 30
11 reactions and 10 genes.
Reactions are grouped by the subsystem they have in other AGORA2 strains.

1. acyl-carrier protein synthase, EC 2.7.8.7
   apoprotein + CoA → acyl carrier protein + H+ + adenosine 3,5-bismonophosphate(4-)  (cytoplasm)
   Genes: AYS27_RS04795

2. 3-methyl-2-oxobutanoate hydroxymethyltransferase, EC 2.1.2.11
   3-methyl-2-oxobutanoate + H2O + 5,10-Methylenetetrahydrofolate → 2-Dehydropantoate + 5,6,7,8-Tetrahydrofolate  (cytoplasm)
   Genes: 992043.3.477.peg

3. 2 dehydropantoate 2 reductase, EC 1.1.1.169
   2-Dehydropantoate + H+ + NADPH ⇌ NADP+ + (R)-Pantoate  (cytoplasm)
   Genes: WP_001207568.1 or AYS27_RS02000

4. pantothenate synthase, EC 6.3.2.1
   beta-alanine + ATP + (R)-Pantoate → AMP + H+ + (R)-Pantothenate + Diphosphate  (cytoplasm)
   Genes: 992043.3.88.peg

5. Pantothenate Kinase, EC 2.7.1.33
   ATP + (R)-Pantothenate → D-4-Phosphopantothenate + ADP + H+  (cytoplasm)
   Genes: 992043.3.1059_9.peg

6. Phosphopantothenate-Cysteine Ligase, EC 6.3.2.-, 6.3.2.5
   D-4-Phosphopantothenate + ATP + L-cysteine → N-((R)-4-Phosphopantothenoyl)-L-cysteine + AMP + H+ + Diphosphate  (cytoplasm)
   Genes: AYS27_RS04965

7. Phosphopantothenoylcysteine Decarboxylase, EC 4.1.1.36
   N-((R)-4-Phosphopantothenoyl)-L-cysteine + H+ → CO2 + Pantetheine 4-phosphate  (cytoplasm)
   Genes: 992043.3.1041.peg

8. Phosphopantetheine Adenylyltransferase (Ec 2.7.7.3)
   ATP + H+ + Pantetheine 4-phosphate → Dephospho-CoA + Diphosphate  (cytoplasm)
   Genes: 992043.3.1542_15.peg

9. Dephospho Coenzyme A Kinase, EC 2.7.1.24
   ATP + Dephospho-CoA → ADP + CoA + H+  (cytoplasm)
   Genes: 992043.3.1032_12.peg

10. ATP:Pantothenate 4-Phosphotransferase, EC 2.7.1.33
   ATP + pantetheine ⇌ ADP + H+ + Pantetheine 4-phosphate  (cytoplasm)
   Genes: 992043.3.1059_9.peg

11. (R)-4-Phosphopantothenate:L-Cysteine Ligase Ec:6.3.2.5
   D-4-Phosphopantothenate + CTP + L-cysteine → N-((R)-4-Phosphopantothenoyl)-L-cysteine + CMP + H+ + Diphosphate  (cytoplasm)
   Genes: 992043.3.1041.peg

Genes: AYS27_RS04795, 992043.3.1032_12.peg, WP_001207568.1, AYS27_RS02000, 992043.3.477.peg, 992043.3.88.peg, 992043.3.1059_9.peg, 992043.3.1041.peg, AYS27_RS04965, 992043.3.1542_15.peg